Purine synthesis in Enterococcus faecalis Merz96
Subsystem of AGORA2 Enterococcus faecalis Merz96, a genome-scale metabolic model of Enterococcus faecalis Merz96, version 2.01. It holds 11 reactions and 13 genes.

1. adenylsuccinate lyase, EC 4.3.2.2
   N6-(1,2-Dicarboxyethyl)-AMP ⇌ AMP + Fumarate  (cytosol)
   Genes: (EFGG_RS15470 or WP_002356808.1) or (EFGG_RS15470 or WP_002356808.1)
   Rhea 16856; KEGG R01083; MetaNetX MNXR95493

2. adenylosuccinate lyase, EC 4.3.2.2
   (S)-2-[5-Amino-1-(5-phospho-D-ribosyl)imidazole-4-carboxamido]succinate ⇌ 5-Amino-1-(5-Phospho-D-ribosyl)imidazole-4-carboxamide + Fumarate  (cytosol)
   Genes: (EFGG_RS15470 or WP_002356808.1) or (WP_002356808.1 or EFGG_RS15470)
   MetaNetX MNXR95494

3. Phosphoribosylaminoimidazolecarboxamide Formyltransferase, EC 2.1.2.3
   10-Formyltetrahydrofolate + 5-Amino-1-(5-Phospho-D-ribosyl)imidazole-4-carboxamide ⇌ 5-Formamido-1-(5-phospho-D-ribosyl)imidazole-4-carboxamide + 5,6,7,8-Tetrahydrofolate  (cytosol)
   Genes: 565645.4.1766_12.peg
   Rhea 22195; KEGG R04560; MetaNetX MNXR95639

4. IMP Cyclohydrolase, EC 2.1.2.3, 3.5.4.10
   H2O + IMP ⇌ 5-Formamido-1-(5-phospho-D-ribosyl)imidazole-4-carboxamide  (cytosol)
   Genes: 565645.4.1766_12.peg
   Rhea 18448; KEGG R01127; MetaNetX MNXR100783

5. Glutamine Phosphoribosyldiphosphate Amidotransferase, EC 2.4.2.14
   L-glutamine + H2O + 5-Phospho-alpha-D-ribose 1-diphosphate → L-glutamate + Diphosphate + 5-Phospho-beta-D-ribosylamine  (cytosol)
   Genes: 565645.4.1763.peg
   Rhea 14908; KEGG R01072; MetaNetX MNXR100287

6. phosphoribosylglycinamide synthetase, EC 6.3.4.13
   ATP + Glycine + 5-Phospho-beta-D-ribosylamine → ADP + N1-(5-Phospho-D-ribosyl)glycinamide + H+ + phosphate  (cytosol)
   Genes: 565645.4.1767.peg
   MetaNetX MNXR69784

7. phosphoribosylglycinamide formyltransferase, irreversible, EC 2.1.2.2
   10-Formyltetrahydrofolate + N1-(5-Phospho-D-ribosyl)glycinamide → N2-Formyl-N1-(5-phospho-D-ribosyl)glycinamide + H+ + 5,6,7,8-Tetrahydrofolate  (cytosol)
   Genes: 565645.4.1765_3.peg
   MetaNetX MNXR2551

8. Phosphoribosylformylglycinamidine Synthase, EC 6.3.5.3
   ATP + N2-Formyl-N1-(5-phospho-D-ribosyl)glycinamide + L-glutamine + H2O → ADP + 2-(Formamido)-N1-(5-phospho-D-ribosyl)acetamidine + L-glutamate + H+ + phosphate  (cytosol)
   Genes: 565645.4.1760_7.peg or 565645.4.1761_6.peg or 565645.4.1762_5.peg
   MetaNetX MNXR103165

9. phosphoribosylaminoimidazole synthase, EC 6.3.3.1
   ATP + 2-(Formamido)-N1-(5-phospho-D-ribosyl)acetamidine → ADP + 5-amino-1-(5-phospho-D-ribosyl)imidazole + 2 H+ + phosphate  (cytosol)
   Genes: 565645.4.1764_8.peg
   MetaNetX MNXR103157

10. Phosphoribosylaminoimidazole carboxylase, EC 4.1.1.21
   5-amino-1-(5-phospho-D-ribosyl)imidazole + ATP + Bicarbonate → 5-amino-1-(5-phospho-D-ribosyl)imidazole-4-carboxylate + ADP + H+ + phosphate  (cytosol)
   Genes: 565645.4.1412_15.peg or 565645.4.1758_9.peg
   MetaNetX MNXR79878

11. phosphoribosylaminoimidazolesuccinocarboxamide synthase, EC 6.3.2.6
   5-amino-1-(5-phospho-D-ribosyl)imidazole-4-carboxylate + L-aspartate + ATP → (S)-2-[5-Amino-1-(5-phospho-D-ribosyl)imidazole-4-carboxamido]succinate + ADP + H+ + phosphate  (cytosol)
   Genes: 565645.4.1759_10.peg
   MetaNetX MNXR103158

Genes: EFGG_RS15470, WP_002356808.1, 565645.4.1766_12.peg, 565645.4.1412_15.peg, 565645.4.1758_9.peg, 565645.4.1765_3.peg, 565645.4.1763.peg, 565645.4.1767.peg, 565645.4.1764_8.peg, 565645.4.1759_10.peg, 565645.4.1760_7.peg, 565645.4.1761_6.peg, 565645.4.1762_5.peg